SRR9206510.asm1 (Gibbons-Lab/2021_microbiome_course_data): Exchange and demand reactions
Organism: an organism or community that the file does not name
256 reactions.

Boundary reactions, cytosol, leaves the system: P-Cresol; 4-Hydroxy-benzyl alcohol; S-Adenosyl-4-methylthio-2-oxobutanoate; Lipoate (protein bound); Siroheme.

Boundary reactions, extracellular space, both ways: (S)-Propane-1,2-diol; 1,5-Diaminopentane; 2,5-diketo-D-gluconate; 2-Aminoethylphosphonate; 2-Dehydro-D-gluconate; N 2 methyl 3 5 dinitrophenyl 4 methyl 3 5 dinitroaniline; 2 methyl butanoic acid; 2 methylpropanoic acid; 2-Phosphoglycolate; N N bis 3 5 dinitrotolyl amine; 3 AMP; 3 CMP; Guanosine 3 phosphate; 3-Methylbutanoic acid; 3 methylbutanoic acid; 3 UMP; 4-Aminobutanoate; 4-Amino-5-hydroxymethyl-2-methylpyrimidine; 4-Hydroxyphenylacetate; Trans 4 Hydroxy L proline; 4 Oxopentanoate; 5'-deoxyribose; 5-Methylcytosine; 5-Methylthio-D-ribose; L-alanine-D-glutamate-meso-2,6-diaminoheptanedioate; L-alanine-D-glutamate; L-alanine-L-glutamate; Alpha L Arabinan; L-Cysteate; 3 hydroxyheptanoic acid; 3 Hydroxy 10 phenyldecanoic acid; 3 Hydroxy 7 phenylheptanoic acid; 3 Hydroxy 6 phenylhexanoic acid; 3 Hydroxy 9 phenylnonanoic acid; 3 Hydroxy 8 phenyloctanoic acid; 3 Hydroxy 5 phenylpentanoic acic; 3 Hydroxypentanoic acid; 4-aminobenzoate-glutamate; L Arabinitol; Acetoacetate; Acetaldehyde; N-Acetyl-D-glucosamine; R Acetoin; Acetamide; Adenine; D-Alanine; L-Alanine; Alginate 5 units of D mannuronate completelly acetylated; L-Arabinose; Alpha-L-Arabinan (3 subunits); L-Arginine; L-Asparagine; L-Aspartate; Biotin; Butyrate (n-C4:0); Benzoate; Calcium; L-Carnosine; Cellobiose; Choline; Choline sulfate; Citrate; Chloride; Carboxymycobactin T (R=8 carbon, final carbon is carboxyl group); CO2; Carbon monoxide; Coenzyme A; Co2+; L-Carnitine; Copper; Hydrogen cyanide; L-Cysteine; 2,3-dihydroxybenzoate; DAMP; Decanoate (n-C10:0); DCMP; DGMP; DIMP C10H12N4O7P; Deoxyribose; DTMP; DUMP; 1-deoxy-D-xylulose; Enterochelin; Formaldehyde; Fe2+; Iron (Fe3+); Fe(III)dicitrate; 2-3-dihydroxybenzoylserine trimer-Fe-III; Ferrypyoverdine P putida KT2440 specific; Fe-enterobactin; Folate; D-Fructose; L-Fucose; Fumarate; Sn-Glycero-3-phosphocholine; Glycerophosphoglycerol; Glycerophosphoserine; Beta D-Galactose; D-Galactose; D-Galactarate; D-Galactonate; D Galactarate; Galactitol; D-Galacturonate; D-Glucose; D-Gluconate; D-Glucuronate; L-Glutamine; L-Glutamate; Beta-1,3/1,4-glucan (Barley, n=4, Glc beta1->3,4 Glc); Beta-1,3/1,4-glucan (Barley, n=6, Glc beta1->3,4 Glc); Glycine; D-Glyceraldehyde; Glycine betaine; Glycerol 2-phosphate; Glycerol 3-phosphate; Glycerol; Glycolate; Oxidized glutathione; Reduced glutathione; Guanine; Hydrogen; Hydrogen peroxide; H2O; Hydrogen sulfide; H+; Hydroxylamine; Bicarbonate; Hexanesulfonate; L-Histidine; Heptanoate; Hexanoate (n-C6:0); Isobutanol; Indole 3 acetaldehyde; L-Isoleucine; Indole 3 acetate; Indole; Myo-Inositol; Iron bound extracellular staphyloferrin A; Iron bound extracellular staphyloferrin B; Potassium; D-Lactate; L-Lactate; Lactose; L-Leucine; Lipoate; Laminaribiose; L-Lysine; L-Lyxose; M-Xylene.

Boundary reactions, extracellular space, both ways: D-Malate; L-Malate; Maltose; Maltohexaose; D-Mannose; Mannotetraose; Methanol; D-Methionine; L-Methionine; 1-O-methyl-Beta-D-glucuronate; L methionine R oxide; L Methionine S oxide; Magnesium; Manganese; Molybdate; Methanesulfonate; Nitrogen; Ammonium; Nitrite; Nitrate; Nitric oxide; O2; Octadecenoate (n-C18:1); Octanoate (n-C8:0); Ornithine; Oxalate; P-methyltoluene; Phenylacetaldehyde; Phenethylamine; L-Phenylalanine; 10 Phenyldecanoic acid; 7 Phenylheptanoic acid; 6 Phenylhexanoic acid; Protoheme; 9 Phenylnonanoic acid; 8 Phenyloctanoic acid; 5 phenylvaleric acid; Phosphate; Pimelate; (R)-Pantothenate; Propanoyl phosphate; Diphosphate; 1-Propanol; L-Proline; L-Prolinylglycine; O-Phospho-L-serine; Pentanoate; Putrescine; Pyridoxine; Pyoverdine P putida specific; Alpha-D-Ribose 5-phosphate; Raffinose; D-Ribose; Riboflavin C17H20N4O6; L-Rhamnose; Sulfur; Salicylate; Salmochelin-S4; Salmochelin-S4-Fe-III; D-Sorbitol; Selenate; D-Serine; L-Serine; Siroheme; Selenite; Sulfite; Sulfate; Spermidine; Staphyloferrin A; Staphyloferrin B; Succinate; Sucrose; D-tartrate; Taurine; Thiocyanate; Tetrathionate; Thiamin; L-Threonine; L-Threonine O-3-phosphate; Thymine; 2 4 6 Trinitrotoluene; Toluene; Trehalose; L-Tryptophan; Thiosulfate; L-Tyrosine; Undecaprenyl diphosphate; Undecaprenyl phosphate; UDPglucose; Uracil; Urate; Urea; L-Valine; Xanthine; Xanthosine 5'-phosphate; Xylotriose; D-Xylose; Xylan (4 backbone units, 1 glcur side chain); Xylan (8 backbone units, 2 glcur side chain); Xylobiose; Zinc.